One subsystem of blankName (saracardoso/Metabolic_Models), a genome-scale metabolic model of Homo sapiens: 4034 reactions and 586 genes (part 6 of 21).

834. MAR05315
   leucine [extracellular] + Na+ [extracellular] -> leucine [cytosol] + Na+ [cytosol]
   Genes: SLC7A2 or SLC6A15 or SLC38A1 or SLC38A2 or SLC38A4 or SLC7A1 or SLC7A3 or SLC3A2 or SLC6A19 or SLC6A14
   Evidence: PMID 12930836, 17322374 Closed in the default model.

835. MAR05505
   leucine [cytosol] + serine [extracellular] <-> leucine [extracellular] + serine [cytosol]
   Genes: SLC7A5
   Evidence: PMID 14770309, 14770310

836. MAR05516
   leucine [cytosol] + methionine [extracellular] <-> leucine [extracellular] + methionine [cytosol]
   Genes: SLC7A5 and SLC3A2
   Evidence: PMID 14770309, 14770310

837. MAR05526
   leucine [cytosol] + tryptophan [extracellular] <-> leucine [extracellular] + tryptophan [cytosol]
   Genes: SLC7A5
   Evidence: PMID 14770309, 14770310

838. MAR05543
   leucine [cytosol] + tyrosine [extracellular] <-> leucine [extracellular] + tyrosine [cytosol]
   Genes: SLC7A5
   Evidence: PMID 14770309, 14770310

839. MAR05557
   leucine [cytosol] + proline [extracellular] <-> leucine [extracellular] + proline [cytosol]
   Genes: SLC7A5
   Evidence: PMID 14770309, 14770310

840. MAR05559
   leucine [cytosol] + valine [extracellular] <-> leucine [extracellular] + valine [cytosol]
   Genes: SLC7A5
   Evidence: PMID 14770309, 14770310

841. MAR05560
   leucine [cytosol] + threonine [extracellular] <-> leucine [extracellular] + threonine [cytosol]
   Genes: SLC7A5
   Evidence: PMID 14770309, 14770310

842. MAR05561
   homoserine [cytosol] + leucine [extracellular] <-> homoserine [extracellular] + leucine [cytosol]
   Genes: SLC7A5
   Evidence: PMID 14770309, 14770310

843. MAR05510
   homoserine [cytosol] + serine [extracellular] <-> homoserine [extracellular] + serine [cytosol]
   Genes: SLC7A5
   Evidence: PMID 14770309, 14770310

844. MAR05521
   homoserine [cytosol] + methionine [extracellular] <-> homoserine [extracellular] + methionine [cytosol]
   Genes: SLC7A5
   Evidence: PMID 14770309, 14770310

845. MAR05548
   homoserine [cytosol] + tyrosine [extracellular] <-> homoserine [extracellular] + tyrosine [cytosol]
   Genes: SLC7A5
   Evidence: PMID 14770309, 14770310

846. MAR05566
   homoserine [cytosol] + proline [extracellular] <-> homoserine [extracellular] + proline [cytosol]
   Genes: SLC7A5
   Evidence: PMID 14770309, 14770310

847. MAR05573
   homoserine [cytosol] + valine [extracellular] <-> homoserine [extracellular] + valine [cytosol]
   Genes: SLC7A5
   Evidence: PMID 14770309, 14770310

848. MAR05575
   homoserine [cytosol] + threonine [extracellular] <-> homoserine [extracellular] + threonine [cytosol]
   Genes: SLC7A5
   Evidence: PMID 14770309, 14770310

849. MAR05577
   homoserine [cytosol] + isoleucine [extracellular] <-> homoserine [extracellular] + isoleucine [cytosol]
   Genes: SLC7A5
   Evidence: PMID 14770309, 14770310

850. MAR05800
   homoserine [extracellular] + Na+ [extracellular] + serine [cytosol] -> homoserine [cytosol] + Na+ [cytosol] + serine [extracellular]
   Genes: SLC7A6
   Evidence: PMID 14770309, 14770310 Closed in the default model.

851. MAR05441
   homoserine [cytosol] -> homoserine [extracellular]
   Genes: SLC43A1
   Evidence: PMID 12930836, 16288981, 911815, 10049700, 10574970, 11389679, 11557028, 11564694, 12824232, 14574404 Closed in the default model.

852. MAR05801
   homoserine [extracellular] + methionine [cytosol] + Na+ [extracellular] -> homoserine [cytosol] + methionine [extracellular] + Na+ [cytosol]
   Genes: SLC7A6
   Evidence: PMID 14770309, 14770310 Closed in the default model.

853. MAR05531
   homoserine [cytosol] + tryptophan [extracellular] -> homoserine [extracellular] + tryptophan [cytosol]
   Genes: SLC7A5 or ABCA1
   Evidence: PMID 14770309, 14770310 Closed in the default model.

854. MAR05802
   homoserine [extracellular] + Na+ [extracellular] + tryptophan [cytosol] -> homoserine [cytosol] + Na+ [cytosol] + tryptophan [extracellular]
   Genes: SLC7A6
   Evidence: PMID 14770309, 14770310 Closed in the default model.

855. MAR05540
   homoserine [cytosol] + phenylalanine [extracellular] -> homoserine [extracellular] + phenylalanine [cytosol]
   Genes: SLC7A5 or ABCA1
   Evidence: PMID 14770309, 14770310 Closed in the default model.

856. MAR05803
   homoserine [extracellular] + Na+ [extracellular] + phenylalanine [cytosol] -> homoserine [cytosol] + Na+ [cytosol] + phenylalanine [extracellular]
   Genes: SLC7A6
   Evidence: PMID 14770309, 14770310 Closed in the default model.

857. MAR05645
   homoserine [cytosol] + Na+ [extracellular] + serine [extracellular] -> homoserine [extracellular] + Na+ [cytosol] + serine [cytosol]
   Genes: SLC7A6 or SLC7A5
   Evidence: PMID 14770309, 14770310

858. MAR05804
   homoserine [extracellular] + Na+ [extracellular] + tyrosine [cytosol] -> homoserine [cytosol] + Na+ [cytosol] + tyrosine [extracellular]
   Genes: SLC7A6
   Evidence: PMID 14770309, 14770310 Closed in the default model.

859. MAR05660
   homoserine [cytosol] + methionine [extracellular] + Na+ [extracellular] -> homoserine [extracellular] + methionine [cytosol] + Na+ [cytosol]
   Genes: SLC7A6 or SLC7A5
   Evidence: PMID 14770309, 14770310

860. MAR05806
   homoserine [extracellular] + leucine [cytosol] + Na+ [extracellular] -> homoserine [cytosol] + leucine [extracellular] + Na+ [cytosol]
   Genes: SLC7A6
   Evidence: PMID 14770309, 14770310 Closed in the default model.

861. MAR05675
   homoserine [cytosol] + Na+ [extracellular] + tryptophan [extracellular] -> homoserine [extracellular] + Na+ [cytosol] + tryptophan [cytosol]
   Genes: SLC7A6 or SLC7A5
   Evidence: PMID 14770309, 14770310

862. MAR05807
   homoserine [extracellular] + Na+ [extracellular] + proline [cytosol] -> homoserine [cytosol] + Na+ [cytosol] + proline [extracellular]
   Genes: SLC7A6
   Evidence: PMID 14770309, 14770310 Closed in the default model.

863. MAR05690
   homoserine [cytosol] + Na+ [extracellular] + phenylalanine [extracellular] -> homoserine [extracellular] + Na+ [cytosol] + phenylalanine [cytosol]
   Genes: SLC7A6
   Evidence: PMID 14770309, 14770310 Closed in the default model.

864. MAR05809
   homoserine [extracellular] + Na+ [extracellular] + valine [cytosol] -> homoserine [cytosol] + Na+ [cytosol] + valine [extracellular]
   Genes: SLC7A6
   Evidence: PMID 14770309, 14770310 Closed in the default model.

865. MAR05705
   homoserine [cytosol] + Na+ [extracellular] + tyrosine [extracellular] -> homoserine [extracellular] + Na+ [cytosol] + tyrosine [cytosol]
   Genes: SLC7A6
   Evidence: PMID 14770309, 14770310 Closed in the default model.

866. MAR05810
   homoserine [extracellular] + Na+ [extracellular] + threonine [cytosol] -> homoserine [cytosol] + Na+ [cytosol] + threonine [extracellular]
   Genes: SLC7A6
   Evidence: PMID 14770309, 14770310 Closed in the default model.

867. MAR05735
   homoserine [cytosol] + leucine [extracellular] + Na+ [extracellular] -> homoserine [extracellular] + leucine [cytosol] + Na+ [cytosol]
   Genes: SLC7A6
   Evidence: PMID 14770309, 14770310 Closed in the default model.

868. MAR05811
   homoserine [extracellular] + isoleucine [cytosol] + Na+ [extracellular] -> homoserine [cytosol] + isoleucine [extracellular] + Na+ [cytosol]
   Genes: SLC7A6
   Evidence: PMID 14770309, 14770310 Closed in the default model.

869. MAR05750
   homoserine [cytosol] + Na+ [extracellular] + proline [extracellular] -> homoserine [extracellular] + Na+ [cytosol] + proline [cytosol]
   Genes: SLC7A6
   Evidence: PMID 14770309, 14770310 Closed in the default model.

870. MAR05897
   homoserine [extracellular] + lysine [cytosol] + Na+ [extracellular] -> homoserine [cytosol] + lysine [extracellular] + Na+ [cytosol]
   Genes: SLC7A6
   Evidence: PMID 14770309, 14770310 Closed in the default model.

871. MAR05780
   homoserine [cytosol] + Na+ [extracellular] + valine [extracellular] -> homoserine [extracellular] + Na+ [cytosol] + valine [cytosol]
   Genes: SLC7A6
   Evidence: PMID 14770309, 14770310 Closed in the default model.

872. MAR05899
   homoserine [extracellular] + Na+ [extracellular] + ornithine [cytosol] -> homoserine [cytosol] + Na+ [cytosol] + ornithine [extracellular]
   Genes: SLC7A6
   Evidence: PMID 14770309, 14770310 Closed in the default model.

873. MAR05795
   homoserine [cytosol] + Na+ [extracellular] + threonine [extracellular] -> homoserine [extracellular] + Na+ [cytosol] + threonine [cytosol]
   Genes: SLC7A6
   Evidence: PMID 14770309, 14770310 Closed in the default model.

874. MAR06379
   homoserine [extracellular] + Na+ [extracellular] -> homoserine [cytosol] + Na+ [cytosol]
   Genes: SLC7A2 or SLC7A1 or SLC7A3
   Evidence: PMID 12845534, 10823827, 11452978, 15632147 Closed in the default model.

875. MAR05826
   homoserine [cytosol] + isoleucine [extracellular] + Na+ [extracellular] -> homoserine [extracellular] + isoleucine [cytosol] + Na+ [cytosol]
   Genes: SLC7A6
   Evidence: PMID 14770309, 14770310 Closed in the default model.

876. MAR06383
   H+ [cytosol] + homoserine [extracellular] + Na+ [extracellular] -> H+ [extracellular] + homoserine [cytosol] + Na+ [cytosol]
   Genes: SLC7A2 or SLC7A1 or SLC7A3
   Evidence: PMID 12845534 Closed in the default model.

877. MAR05921
   homoserine [cytosol] + lysine [extracellular] -> homoserine [extracellular] + lysine [cytosol]
   Genes: SLC7A9 and SLC7A6 and SLC3A1
   Evidence: PMID 14770309, 14770310 Closed in the default model.

878. MAR05877
   lysine [cytosol] + Na+ [extracellular] + proline [extracellular] -> lysine [extracellular] + Na+ [cytosol] + proline [cytosol]
   Genes: SLC7A6
   Evidence: PMID 14770309, 14770310 Closed in the default model.

879. MAR05916
   leucine [cytosol] + lysine [extracellular] -> leucine [extracellular] + lysine [cytosol]
   Genes: SLC7A9 and SLC7A6 and SLC3A1
   Evidence: PMID 14770309, 14770310 Closed in the default model.

880. MAR05562
   isoleucine [cytosol] + leucine [extracellular] <-> isoleucine [extracellular] + leucine [cytosol]
   Genes: SLC7A5
   Evidence: PMID 14770309, 14770310

881. MAR05511
   isoleucine [cytosol] + serine [extracellular] <-> isoleucine [extracellular] + serine [cytosol]
   Genes: SLC7A5
   Evidence: PMID 14770309, 14770310

882. MAR05522
   isoleucine [cytosol] + methionine [extracellular] <-> isoleucine [extracellular] + methionine [cytosol]
   Genes: SLC7A5
   Evidence: PMID 14770309, 14770310

883. MAR05549
   isoleucine [cytosol] + tyrosine [extracellular] <-> isoleucine [extracellular] + tyrosine [cytosol]
   Genes: SLC7A5
   Evidence: PMID 14770309, 14770310

884. MAR05567
   isoleucine [cytosol] + proline [extracellular] <-> isoleucine [extracellular] + proline [cytosol]
   Genes: SLC7A5
   Evidence: PMID 14770309, 14770310

885. MAR05574
   isoleucine [cytosol] + valine [extracellular] <-> isoleucine [extracellular] + valine [cytosol]
   Genes: SLC7A5
   Evidence: PMID 14770309, 14770310

886. MAR05576
   isoleucine [cytosol] + threonine [extracellular] <-> isoleucine [extracellular] + threonine [cytosol]
   Genes: SLC7A5
   Evidence: PMID 14770309, 14770310

887. MAR05815
   isoleucine [extracellular] + Na+ [extracellular] + serine [cytosol] -> isoleucine [cytosol] + Na+ [cytosol] + serine [extracellular]
   Genes: SLC7A6
   Evidence: PMID 14770309, 14770310 Closed in the default model.

888. MAR05532
   isoleucine [cytosol] + tryptophan [extracellular] -> isoleucine [extracellular] + tryptophan [cytosol]
   Genes: SLC7A5 or ABCA1
   Evidence: PMID 14770309, 14770310 Closed in the default model.

889. MAR05816
   isoleucine [extracellular] + methionine [cytosol] + Na+ [extracellular] -> isoleucine [cytosol] + methionine [extracellular] + Na+ [cytosol]
   Genes: SLC7A6
   Evidence: PMID 14770309, 14770310 Closed in the default model.

890. MAR05541
   isoleucine [cytosol] + phenylalanine [extracellular] -> isoleucine [extracellular] + phenylalanine [cytosol]
   Genes: SLC7A5 or ABCA1
   Evidence: PMID 14770309, 14770310 Closed in the default model.

891. MAR05817
   isoleucine [extracellular] + Na+ [extracellular] + tryptophan [cytosol] -> isoleucine [cytosol] + Na+ [cytosol] + tryptophan [extracellular]
   Genes: SLC7A6
   Evidence: PMID 14770309, 14770310 Closed in the default model.

892. MAR05646
   isoleucine [cytosol] + Na+ [extracellular] + serine [extracellular] -> isoleucine [extracellular] + Na+ [cytosol] + serine [cytosol]
   Genes: SLC7A6 or SLC7A5
   Evidence: PMID 14770309, 14770310

893. MAR05818
   isoleucine [extracellular] + Na+ [extracellular] + phenylalanine [cytosol] -> isoleucine [cytosol] + Na+ [cytosol] + phenylalanine [extracellular]
   Genes: SLC7A6
   Evidence: PMID 14770309, 14770310 Closed in the default model.

894. MAR05661
   isoleucine [cytosol] + methionine [extracellular] + Na+ [extracellular] -> isoleucine [extracellular] + methionine [cytosol] + Na+ [cytosol]
   Genes: SLC7A6 or SLC7A5
   Evidence: PMID 14770309, 14770310

895. MAR05819
   isoleucine [extracellular] + Na+ [extracellular] + tyrosine [cytosol] -> isoleucine [cytosol] + Na+ [cytosol] + tyrosine [extracellular]
   Genes: SLC7A6
   Evidence: PMID 14770309, 14770310 Closed in the default model.

896. MAR05676
   isoleucine [cytosol] + Na+ [extracellular] + tryptophan [extracellular] -> isoleucine [extracellular] + Na+ [cytosol] + tryptophan [cytosol]
   Genes: SLC7A6 or SLC7A5
   Evidence: PMID 14770309, 14770310

897. MAR05821
   isoleucine [extracellular] + leucine [cytosol] + Na+ [extracellular] -> isoleucine [cytosol] + leucine [extracellular] + Na+ [cytosol]
   Genes: SLC7A6
   Evidence: PMID 14770309, 14770310 Closed in the default model.

898. MAR05691
   isoleucine [cytosol] + Na+ [extracellular] + phenylalanine [extracellular] -> isoleucine [extracellular] + Na+ [cytosol] + phenylalanine [cytosol]
   Genes: SLC7A6
   Evidence: PMID 14770309, 14770310 Closed in the default model.

899. MAR05822
   isoleucine [extracellular] + Na+ [extracellular] + proline [cytosol] -> isoleucine [cytosol] + Na+ [cytosol] + proline [extracellular]
   Genes: SLC7A6
   Evidence: PMID 14770309, 14770310 Closed in the default model.

900. MAR05706
   isoleucine [cytosol] + Na+ [extracellular] + tyrosine [extracellular] -> isoleucine [extracellular] + Na+ [cytosol] + tyrosine [cytosol]
   Genes: SLC7A6
   Evidence: PMID 14770309, 14770310 Closed in the default model.

901. MAR05824
   isoleucine [extracellular] + Na+ [extracellular] + valine [cytosol] -> isoleucine [cytosol] + Na+ [cytosol] + valine [extracellular]
   Genes: SLC7A6
   Evidence: PMID 14770309, 14770310 Closed in the default model.

902. MAR05736
   isoleucine [cytosol] + leucine [extracellular] + Na+ [extracellular] -> isoleucine [extracellular] + leucine [cytosol] + Na+ [cytosol]
   Genes: SLC7A6
   Evidence: PMID 14770309, 14770310 Closed in the default model.

903. MAR05825
   isoleucine [extracellular] + Na+ [extracellular] + threonine [cytosol] -> isoleucine [cytosol] + Na+ [cytosol] + threonine [extracellular]
   Genes: SLC7A6
   Evidence: PMID 14770309, 14770310 Closed in the default model.

904. MAR05751
   isoleucine [cytosol] + Na+ [extracellular] + proline [extracellular] -> isoleucine [extracellular] + Na+ [cytosol] + proline [cytosol]
   Genes: SLC7A6
   Evidence: PMID 14770309, 14770310 Closed in the default model.

905. MAR05902
   isoleucine [extracellular] + lysine [cytosol] + Na+ [extracellular] -> isoleucine [cytosol] + lysine [extracellular] + Na+ [cytosol]
   Genes: SLC7A6
   Evidence: PMID 14770309, 14770310 Closed in the default model.

906. MAR05781
   isoleucine [cytosol] + Na+ [extracellular] + valine [extracellular] -> isoleucine [extracellular] + Na+ [cytosol] + valine [cytosol]
   Genes: SLC7A6
   Evidence: PMID 14770309, 14770310 Closed in the default model.

907. MAR05904
   isoleucine [extracellular] + Na+ [extracellular] + ornithine [cytosol] -> isoleucine [cytosol] + Na+ [cytosol] + ornithine [extracellular]
   Genes: SLC7A6
   Evidence: PMID 14770309, 14770310 Closed in the default model.

908. MAR05796
   isoleucine [cytosol] + Na+ [extracellular] + threonine [extracellular] -> isoleucine [extracellular] + Na+ [cytosol] + threonine [cytosol]
   Genes: SLC7A6
   Evidence: PMID 14770309, 14770310 Closed in the default model.

909. MAR09594
   chloride [extracellular] + isoleucine [extracellular] + 2 Na+ [extracellular] -> chloride [cytosol] + isoleucine [cytosol] + 2 Na+ [cytosol]
   Genes: SLC6A9 or SLC6A14 Closed in the default model.

910. MAR05922
   isoleucine [cytosol] + lysine [extracellular] -> isoleucine [extracellular] + lysine [cytosol]
   Genes: SLC7A9 and SLC7A6 and SLC3A1
   Evidence: PMID 14770309, 14770310 Closed in the default model.

911. Iso-Leucine Transport by B0At3
   chloride [extracellular] + isoleucine [extracellular] + Na+ [extracellular] -> chloride [cytosol] + isoleucine [cytosol] + Na+ [cytosol]
   Genes: CLTRN and SLC6A18 Closed in the default model.

912. MAR05954
   isoleucine [cytosol] + ornithine [extracellular] -> isoleucine [extracellular] + ornithine [cytosol]
   Genes: SLC7A9 and SLC7A6 and SLC3A1
   Evidence: PMID 14770309, 14770310 Closed in the default model.

913. MAR05844
   Na+ [extracellular] + ornithine [cytosol] + serine [extracellular] -> Na+ [cytosol] + ornithine [extracellular] + serine [cytosol]
   Genes: SLC7A6
   Evidence: PMID 14770309, 14770310 Closed in the default model.

914. MAR05094
   ornithine [extracellular] -> ornithine [cytosol]
   Genes: SLC7A2 or SLC38A4 or SLC7A1 or SLC7A3
   Evidence: PMID 14770310, 11004451, 15465786, 16082501, 17466261, 7718542, 10049700, 10072483, 10391915, 10574970, 11311135, 11389679, 11557028, 11564694, 11742812, 11827462, 12117417, 12824232, 14574404, 7690540, 9751058, 9759917, 12883891, 16288981, 1904693, 4424190, 6432599, 9868191 Closed in the default model.

915. MAR05849
   methionine [extracellular] + Na+ [extracellular] + ornithine [cytosol] -> methionine [cytosol] + Na+ [cytosol] + ornithine [extracellular]
   Genes: SLC7A6
   Evidence: PMID 14770309, 14770310 Closed in the default model.

916. MAR05500
   methionine [cytosol] + serine [extracellular] <-> methionine [extracellular] + serine [cytosol]
   Genes: SLC7A5
   Evidence: PMID 14770309, 14770310

917. MAR05512
   methionine [cytosol] + tryptophan [extracellular] <-> methionine [extracellular] + tryptophan [cytosol]
   Genes: SLC7A5
   Evidence: PMID 14770309, 14770310

918. MAR05513
   methionine [cytosol] + phenylalanine [extracellular] <-> methionine [extracellular] + phenylalanine [cytosol]
   Genes: SLC7A5
   Evidence: PMID 14770309, 14770310

919. MAR05514
   methionine [cytosol] + tyrosine [extracellular] <-> methionine [extracellular] + tyrosine [cytosol]
   Genes: SLC7A5
   Evidence: PMID 14770309, 14770310

920. MAR05517
   methionine [cytosol] + proline [extracellular] <-> methionine [extracellular] + proline [cytosol]
   Genes: SLC7A5
   Evidence: PMID 14770309, 14770310

921. MAR05519
   methionine [cytosol] + valine [extracellular] <-> methionine [extracellular] + valine [cytosol]
   Genes: SLC7A5
   Evidence: PMID 14770309, 14770310

922. MAR05520
   methionine [cytosol] + threonine [extracellular] <-> methionine [extracellular] + threonine [cytosol]
   Genes: SLC7A5
   Evidence: PMID 14770309, 14770310

923. MAR05650
   methionine [extracellular] + Na+ [extracellular] + serine [cytosol] -> methionine [cytosol] + Na+ [cytosol] + serine [extracellular]
   Genes: SLC7A6 or SLC7A5
   Evidence: PMID 14770309, 14770310

924. MAR05635
   methionine [cytosol] + Na+ [extracellular] + serine [extracellular] -> methionine [extracellular] + Na+ [cytosol] + serine [cytosol]
   Genes: SLC7A6 or SLC7A5
   Evidence: PMID 14770309, 14770310

925. MAR05651
   methionine [extracellular] + Na+ [extracellular] + tryptophan [cytosol] -> methionine [cytosol] + Na+ [cytosol] + tryptophan [extracellular]
   Genes: SLC7A6 or SLC7A5
   Evidence: PMID 14770309, 14770310

926. MAR05666
   methionine [cytosol] + Na+ [extracellular] + tryptophan [extracellular] -> methionine [extracellular] + Na+ [cytosol] + tryptophan [cytosol]
   Genes: SLC7A6 or SLC7A5
   Evidence: PMID 14770309, 14770310

927. MAR05652
   methionine [extracellular] + Na+ [extracellular] + phenylalanine [cytosol] -> methionine [cytosol] + Na+ [cytosol] + phenylalanine [extracellular]
   Genes: SLC7A6 or SLC7A5
   Evidence: PMID 14770309, 14770310

928. MAR05681
   methionine [cytosol] + Na+ [extracellular] + phenylalanine [extracellular] -> methionine [extracellular] + Na+ [cytosol] + phenylalanine [cytosol]
   Genes: SLC7A6
   Evidence: PMID 14770309, 14770310 Closed in the default model.

929. MAR05653
   methionine [extracellular] + Na+ [extracellular] + tyrosine [cytosol] -> methionine [cytosol] + Na+ [cytosol] + tyrosine [extracellular]
   Genes: SLC7A6 or SLC7A5
   Evidence: PMID 14770309, 14770310

930. MAR05696
   methionine [cytosol] + Na+ [extracellular] + tyrosine [extracellular] -> methionine [extracellular] + Na+ [cytosol] + tyrosine [cytosol]
   Genes: SLC7A6
   Evidence: PMID 14770309, 14770310 Closed in the default model.

931. MAR05655
   leucine [cytosol] + methionine [extracellular] + Na+ [extracellular] -> leucine [extracellular] + methionine [cytosol] + Na+ [cytosol]
   Genes: SLC7A6 or SLC7A5
   Evidence: PMID 14770309, 14770310

932. MAR05725
   leucine [extracellular] + Na+ [extracellular] + serine [cytosol] -> leucine [cytosol] + Na+ [cytosol] + serine [extracellular]
   Genes: SLC7A6
   Evidence: PMID 14770309, 14770310 Closed in the default model.

933. MAR05535
   leucine [cytosol] + phenylalanine [extracellular] -> leucine [extracellular] + phenylalanine [cytosol]
   Genes: SLC7A5 or ABCA1
   Evidence: PMID 14770309, 14770310 Closed in the default model.

934. MAR05726
   leucine [extracellular] + methionine [cytosol] + Na+ [extracellular] -> leucine [cytosol] + methionine [extracellular] + Na+ [cytosol]
   Genes: SLC7A6
   Evidence: PMID 14770309, 14770310 Closed in the default model.

935. MAR05640
   leucine [cytosol] + Na+ [extracellular] + serine [extracellular] -> leucine [extracellular] + Na+ [cytosol] + serine [cytosol]
   Genes: SLC7A6 or SLC7A5
   Evidence: PMID 14770309, 14770310

936. MAR05727
   leucine [extracellular] + Na+ [extracellular] + tryptophan [cytosol] -> leucine [cytosol] + Na+ [cytosol] + tryptophan [extracellular]
   Genes: SLC7A6
   Evidence: PMID 14770309, 14770310 Closed in the default model.

937. MAR05670
   leucine [cytosol] + Na+ [extracellular] + tryptophan [extracellular] -> leucine [extracellular] + Na+ [cytosol] + tryptophan [cytosol]
   Genes: SLC7A6 or SLC7A5
   Evidence: PMID 14770309, 14770310

938. MAR05728
   leucine [extracellular] + Na+ [extracellular] + phenylalanine [cytosol] -> leucine [cytosol] + Na+ [cytosol] + phenylalanine [extracellular]
   Genes: SLC7A6
   Evidence: PMID 14770309, 14770310 Closed in the default model.

939. MAR05685
   leucine [cytosol] + Na+ [extracellular] + phenylalanine [extracellular] -> leucine [extracellular] + Na+ [cytosol] + phenylalanine [cytosol]
   Genes: SLC7A6
   Evidence: PMID 14770309, 14770310 Closed in the default model.

940. MAR05729
   leucine [extracellular] + Na+ [extracellular] + tyrosine [cytosol] -> leucine [cytosol] + Na+ [cytosol] + tyrosine [extracellular]
   Genes: SLC7A6
   Evidence: PMID 14770309, 14770310 Closed in the default model.

941. MAR05700
   leucine [cytosol] + Na+ [extracellular] + tyrosine [extracellular] -> leucine [extracellular] + Na+ [cytosol] + tyrosine [cytosol]
   Genes: SLC7A6
   Evidence: PMID 14770309, 14770310 Closed in the default model.

942. MAR05731
   leucine [extracellular] + Na+ [extracellular] + proline [cytosol] -> leucine [cytosol] + Na+ [cytosol] + proline [extracellular]
   Genes: SLC7A6
   Evidence: PMID 14770309, 14770310 Closed in the default model.

943. MAR05746
   leucine [cytosol] + Na+ [extracellular] + proline [extracellular] -> leucine [extracellular] + Na+ [cytosol] + proline [cytosol]
   Genes: SLC7A6
   Evidence: PMID 14770309, 14770310 Closed in the default model.

944. MAR05733
   leucine [extracellular] + Na+ [extracellular] + valine [cytosol] -> leucine [cytosol] + Na+ [cytosol] + valine [extracellular]
   Genes: SLC7A6
   Evidence: PMID 14770309, 14770310 Closed in the default model.

945. MAR05776
   leucine [cytosol] + Na+ [extracellular] + valine [extracellular] -> leucine [extracellular] + Na+ [cytosol] + valine [cytosol]
   Genes: SLC7A6
   Evidence: PMID 14770309, 14770310 Closed in the default model.

946. MAR05734
   leucine [extracellular] + Na+ [extracellular] + threonine [cytosol] -> leucine [cytosol] + Na+ [cytosol] + threonine [extracellular]
   Genes: SLC7A6
   Evidence: PMID 14770309, 14770310 Closed in the default model.

947. MAR05791
   leucine [cytosol] + Na+ [extracellular] + threonine [extracellular] -> leucine [extracellular] + Na+ [cytosol] + threonine [cytosol]
   Genes: SLC7A6
   Evidence: PMID 14770309, 14770310 Closed in the default model.

948. MAR05874
   leucine [extracellular] + Na+ [extracellular] + ornithine [cytosol] -> leucine [cytosol] + Na+ [cytosol] + ornithine [extracellular]
   Genes: SLC7A6
   Evidence: PMID 14770309, 14770310 Closed in the default model.

949. MAR05948
   leucine [cytosol] + ornithine [extracellular] -> leucine [extracellular] + ornithine [cytosol]
   Genes: SLC7A9 and SLC7A6 and SLC3A1
   Evidence: PMID 14770309, 14770310 Closed in the default model.

950. MAR09595
   chloride [extracellular] + leucine [extracellular] + 2 Na+ [extracellular] -> chloride [cytosol] + leucine [cytosol] + 2 Na+ [cytosol]
   Genes: SLC6A9 or SLC6A14 Closed in the default model.

951. MAR05109
   leucine [cytosol] + H+ [inner mitochondria] -> H+ [mitochondria] + leucine [mitochondria] Closed in the default model.

952. Transport of L-Leucine, Mitochondrial, EC 1.1.1.28
   leucine [cytosol] -> leucine [mitochondria]
   Evidence: PMID 11004451 Closed in the default model.

953. Transport of 3, 4-Dihydroxy-L-Phenylalanine by Lat1 in Association with 4F2Hc, Across the Apical Surface of the Membranes
   L-dopa [extracellular] + leucine [cytosol] -> L-dopa [cytosol] + leucine [extracellular]
   Genes: SLC7A5 and SLC3A2
   Evidence: PMID 19035290, 12634921, 11901210

954. MAR08081
   L-dopa [cytosol] -> L-dopa [extracellular]
   Genes: SLC16A10 Closed in the default model.

955. Leucine Transport by B0At3
   chloride [extracellular] + leucine [extracellular] + Na+ [extracellular] -> chloride [cytosol] + leucine [cytosol] + Na+ [cytosol]
   Genes: CLTRN and SLC6A18 Closed in the default model.

956. Transport of L-Cystine in Exchange of L-Leucine by B0, +At Transporter
   cystine [extracellular] + leucine [cytosol] -> cystine [cytosol] + leucine [extracellular]
   Genes: SLC7A9 and SLC3A1
   Evidence: PMID 10958334, 19184091, 18195088, 11546643 Closed in the default model.

957. Transport of 3-O-Methyldopa
   leucine [cytosol] + 3-O-methyldopa [extracellular] <-> 3-O-methyldopa [cytosol] + leucine [extracellular]
   Evidence: PMID 2095572

958. Transport of 3-Methoxy-Tyrosine into Mitochondrial
   3-O-methyldopa [cytosol] -> 3-O-methyldopa [mitochondria] Closed in the default model.

959. Hydrolysis of Leucylleucine
   H2O + Leucylleucine <-> 2 leucine  (cytosol)
   Genes: LAP3
   Evidence: PMID 1908238, 1931152

960. Transport of L-Kynurenine, EC 5.1.3.1
   leucine [cytosol] + kynurenine [extracellular] -> kynurenine [cytosol] + leucine [extracellular]
   Genes: SLC43A1 Closed in the default model.

961. Transport of L-Kynurenine
   kynurenine [extracellular] <-> kynurenine [cytosol]
   Genes: SLC43A1 or SLC43A2

962. Transport of Methyl-Histidine by System L Transport (Lat1), EC 3.1.1.4
   leucine [cytosol] + 3-Methylhistidine [extracellular] -> leucine [extracellular] + 3-Methylhistidine [cytosol]
   Evidence: PMID 2506342 Closed in the default model.

963. Transport of Methyl-Histidine by System N Transport, EC 3.1.1.4
   Na+ [cytosol] + 3-Methylhistidine [cytosol] <-> Na+ [extracellular] + 3-Methylhistidine [extracellular]
   Evidence: PMID 2506342

964. Transport of Methyl-Histidine by System L Transport (Lat2), EC 3.1.1.4
   phenylalanine [cytosol] + 3-Methylhistidine [extracellular] -> phenylalanine [extracellular] + 3-Methylhistidine [cytosol]
   Evidence: PMID 2506342 Closed in the default model.

965. MAR05319
   Na+ [extracellular] + phenylalanine [extracellular] -> Na+ [cytosol] + phenylalanine [cytosol]
   Genes: SLC7A2 or SLC38A1 or SLC38A2 or SLC38A4 or SLC7A1 or SLC7A3 or SLC6A19 or SLC6A14 Closed in the default model.

966. MAR05082
   phenylalanine [cytosol] -> phenylalanine [extracellular]
   Genes: (SLC7A8 and SLC3A2) or SLC7A2 or SLC7A5 or SLC16A10 or SLC36A1 or SLC7A1 or SLC43A1 or SLC7A7 or SLC7A3 or SLC43A2
   Evidence: PMID 12930836, 16288981, 911815, 10049700, 10574970, 11389679, 11557028, 11564694, 12824232, 14574404 Closed in the default model.

967. MAR05502
   phenylalanine [cytosol] + serine [extracellular] <-> phenylalanine [extracellular] + serine [cytosol]
   Genes: SLC7A5
   Evidence: PMID 14770309, 14770310

968. MAR05523
   phenylalanine [cytosol] + tryptophan [extracellular] <-> phenylalanine [extracellular] + tryptophan [cytosol]
   Genes: SLC7A5
   Evidence: PMID 14770309, 14770310

969. MAR05680
   Na+ [extracellular] + phenylalanine [extracellular] + serine [cytosol] -> Na+ [cytosol] + phenylalanine [cytosol] + serine [extracellular]
   Genes: SLC7A6
   Evidence: PMID 14770309, 14770310 Closed in the default model.

970. MAR05533
   phenylalanine [cytosol] + tyrosine [extracellular] -> phenylalanine [extracellular] + tyrosine [cytosol]
   Genes: SLC7A5 or ABCA1
   Evidence: PMID 14770309, 14770310 Closed in the default model.

971. MAR05682
   Na+ [extracellular] + phenylalanine [extracellular] + tryptophan [cytosol] -> Na+ [cytosol] + phenylalanine [cytosol] + tryptophan [extracellular]
   Genes: SLC7A6
   Evidence: PMID 14770309, 14770310 Closed in the default model.

972. MAR05536
   phenylalanine [cytosol] + proline [extracellular] -> phenylalanine [extracellular] + proline [cytosol]
   Genes: SLC7A5 or ABCA1
   Evidence: PMID 14770309, 14770310 Closed in the default model.

973. MAR05683
   Na+ [extracellular] + phenylalanine [extracellular] + tyrosine [cytosol] -> Na+ [cytosol] + phenylalanine [cytosol] + tyrosine [extracellular]
   Genes: SLC7A6
   Evidence: PMID 14770309, 14770310 Closed in the default model.

974. MAR05538
   phenylalanine [cytosol] + valine [extracellular] -> phenylalanine [extracellular] + valine [cytosol]
   Genes: SLC7A5 or ABCA1
   Evidence: PMID 14770309, 14770310 Closed in the default model.

975. MAR05686
   Na+ [extracellular] + phenylalanine [extracellular] + proline [cytosol] -> Na+ [cytosol] + phenylalanine [cytosol] + proline [extracellular]
   Genes: SLC7A6
   Evidence: PMID 14770309, 14770310 Closed in the default model.

976. MAR05539
   phenylalanine [cytosol] + threonine [extracellular] -> phenylalanine [extracellular] + threonine [cytosol]
   Genes: SLC7A5 or ABCA1
   Evidence: PMID 14770309, 14770310 Closed in the default model.

977. MAR05688
   Na+ [extracellular] + phenylalanine [extracellular] + valine [cytosol] -> Na+ [cytosol] + phenylalanine [cytosol] + valine [extracellular]
   Genes: SLC7A6
   Evidence: PMID 14770309, 14770310 Closed in the default model.

978. MAR05637
   Na+ [extracellular] + phenylalanine [cytosol] + serine [extracellular] -> Na+ [cytosol] + phenylalanine [extracellular] + serine [cytosol]
   Genes: SLC7A6 or SLC7A5
   Evidence: PMID 14770309, 14770310

979. MAR05689
   Na+ [extracellular] + phenylalanine [extracellular] + threonine [cytosol] -> Na+ [cytosol] + phenylalanine [cytosol] + threonine [extracellular]
   Genes: SLC7A6
   Evidence: PMID 14770309, 14770310 Closed in the default model.

980. MAR05667
   Na+ [extracellular] + phenylalanine [cytosol] + tryptophan [extracellular] -> Na+ [cytosol] + phenylalanine [extracellular] + tryptophan [cytosol]
   Genes: SLC7A6 or SLC7A5
   Evidence: PMID 14770309, 14770310

981. MAR05859
   Na+ [extracellular] + ornithine [cytosol] + phenylalanine [extracellular] -> Na+ [cytosol] + ornithine [extracellular] + phenylalanine [cytosol]
   Genes: SLC7A6
   Evidence: PMID 14770309, 14770310 Closed in the default model.

982. MAR05942
   ornithine [extracellular] + serine [cytosol] -> ornithine [cytosol] + serine [extracellular]
   Genes: SLC7A9 and SLC7A6 and SLC3A1
   Evidence: PMID 14770309, 14770310 Closed in the default model.

983. MAR05854
   Na+ [extracellular] + ornithine [cytosol] + tryptophan [extracellular] -> Na+ [cytosol] + ornithine [extracellular] + tryptophan [cytosol]
   Genes: SLC7A6
   Evidence: PMID 14770309, 14770310 Closed in the default model.

984. MAR05943
   methionine [cytosol] + ornithine [extracellular] -> methionine [extracellular] + ornithine [cytosol]
   Genes: SLC7A9 and SLC7A6 and SLC3A1
   Evidence: PMID 14770309, 14770310 Closed in the default model.

985. MAR05656
   methionine [extracellular] + Na+ [extracellular] + proline [cytosol] -> methionine [cytosol] + Na+ [cytosol] + proline [extracellular]
   Genes: SLC7A6 or SLC7A5
   Evidence: PMID 14770309, 14770310

986. MAR05741
   methionine [cytosol] + Na+ [extracellular] + proline [extracellular] -> methionine [extracellular] + Na+ [cytosol] + proline [cytosol]
   Genes: SLC7A6
   Evidence: PMID 14770309, 14770310 Closed in the default model.

987. MAR05658
   methionine [extracellular] + Na+ [extracellular] + valine [cytosol] -> methionine [cytosol] + Na+ [cytosol] + valine [extracellular]
   Genes: SLC7A6 or SLC7A5
   Evidence: PMID 14770309, 14770310

988. MAR05771
   methionine [cytosol] + Na+ [extracellular] + valine [extracellular] -> methionine [extracellular] + Na+ [cytosol] + valine [cytosol]
   Genes: SLC7A6
   Evidence: PMID 14770309, 14770310 Closed in the default model.

989. MAR05659
   methionine [extracellular] + Na+ [extracellular] + threonine [cytosol] -> methionine [cytosol] + Na+ [cytosol] + threonine [extracellular]
   Genes: SLC7A6 or SLC7A5
   Evidence: PMID 14770309, 14770310

990. MAR05786
   methionine [cytosol] + Na+ [extracellular] + threonine [extracellular] -> methionine [extracellular] + Na+ [cytosol] + threonine [cytosol]
   Genes: SLC7A6
   Evidence: PMID 14770309, 14770310 Closed in the default model.

991. MAR09597
   chloride [extracellular] + methionine [extracellular] + 2 Na+ [extracellular] -> chloride [cytosol] + methionine [cytosol] + 2 Na+ [cytosol]
   Genes: SLC6A9 or SLC6A14 Closed in the default model.

992. MAR05112
   methionine [cytosol] -> methionine [mitochondria]
   Evidence: PMID 911815, 12930836, 16288981 Closed in the default model.

993. Methionine Transport by B0At3
   chloride [extracellular] + methionine [extracellular] + Na+ [extracellular] -> chloride [cytosol] + methionine [cytosol] + Na+ [cytosol]
   Genes: CLTRN and SLC6A18 Closed in the default model.

994. MAR05509
   serine [cytosol] + threonine [extracellular] <-> serine [extracellular] + threonine [cytosol]
   Genes: SLC7A5
   Evidence: PMID 14770309, 14770310

995. MAR05079
   serine [extracellular] -> serine [cytosol]
   Genes: (SLC7A8 and SLC3A2) or SLC7A2 or SLC7A5 or SLC36A1 or SLC7A10 or SLC7A1 or SLC43A1 or SLC7A7 or SLC7A3 or SLC43A2
   Evidence: PMID 12930836, 16288981, 911815, 10049700, 10574970, 11389679, 11557028, 11564694, 12824232, 14574404 Closed in the default model.

996. MAR05501
   serine [cytosol] + tryptophan [extracellular] <-> serine [extracellular] + tryptophan [cytosol]
   Genes: SLC7A5
   Evidence: PMID 14770309, 14770310

997. MAR05503
   serine [cytosol] + tyrosine [extracellular] <-> serine [extracellular] + tyrosine [cytosol]
   Genes: SLC7A5
   Evidence: PMID 14770309, 14770310

998. MAR05506
   proline [cytosol] + serine [extracellular] <-> proline [extracellular] + serine [cytosol]
   Genes: SLC7A5
   Evidence: PMID 14770309, 14770310

999. MAR05322
   Na+ [extracellular] + proline [extracellular] -> Na+ [cytosol] + proline [cytosol]
   Genes: SLC6A7 or SLC6A15 or SLC38A1 or SLC38A2 or SLC38A4 or SLC6A20
   Evidence: PMID 12845534, 10823827, 11452978, 15632147 Closed in the default model.

1000. MAR05087
   proline [cytosol] -> proline [extracellular]
   Genes: SLC7A2 or SLC7A8 or SLC7A5 or SLC36A1 or SLC7A1 or SLC43A1 or SLC7A7 or SLC7A3 or SLC43A2
   Evidence: PMID 12930836, 16288981, 911815, 10049700, 10574970, 11389679, 11557028, 11564694, 12824232, 14574404 Closed in the default model.

1001. MAR05544
   proline [cytosol] + tyrosine [extracellular] <-> proline [extracellular] + tyrosine [cytosol]
   Genes: SLC7A5
   Evidence: PMID 14770309, 14770310

1002. MAR05564
   proline [cytosol] + valine [extracellular] <-> proline [extracellular] + valine [cytosol]
   Genes: SLC7A5
   Evidence: PMID 14770309, 14770310

1003. MAR05565
   proline [cytosol] + threonine [extracellular] <-> proline [extracellular] + threonine [cytosol]
   Genes: SLC7A5
   Evidence: PMID 14770309, 14770310

1004. MAR05740
   Na+ [extracellular] + proline [extracellular] + serine [cytosol] -> Na+ [cytosol] + proline [cytosol] + serine [extracellular]
   Genes: SLC7A6
   Evidence: PMID 14770309, 14770310 Closed in the default model.

1005. MAR05527
   proline [cytosol] + tryptophan [extracellular] -> proline [extracellular] + tryptophan [cytosol]
   Genes: SLC7A5 or ABCA1
   Evidence: PMID 14770309, 14770310 Closed in the default model.

Subsystem: Transport reactions